AGORA2 Lactococcus lactis subsp cremoris MG1363: Vitamin B12 metabolism
Organism: Lactococcus lactis subsp cremoris MG1363
10 reactions.
Reactions are grouped by the subsystem they have in other AGORA2 strains.

1. Cobinamide adenyltransferase, EC 2.5.1.17
   ATP + Cobinamide + H+ <=> Adenosyl cobinamide + triphosphate(5-)  (cytoplasm)
   MetaNetX MNXR81868

2. Adenosyl cobinamide kinase, EC 2.7.1.156
   Adenosyl cobinamide + ATP => Adenosyl cobinamide phosphate + ADP + H+  (cytoplasm)
   MetaNetX MNXR81559

3. Adenosyl cobinamide phosphate guanyltransferase, EC 2.7.1.156
   Adenosyl cobinamide phosphate + GTP + H+ => Adenosine-GDP-cobinamide + Diphosphate  (cytoplasm)
   MetaNetX MNXR356

4. Adenosylcobalamin 5-phosphate synthase, EC 3.1.3.73
   Adenosine-GDP-cobinamide + N1-(alpha-D-ribosyl)-5,6-dimethylbenzimidazole => Adenosylcobalamin + GMP + H+  (cytoplasm)
   MetaNetX MNXR81563

5. Oxygen Independent coproporphyrinogen-III oxidase, EC 1.3.99.22
   2 S-Adenosyl-L-methionine + Coproporphyrinogen III => 2 CO2 + 2 5-Deoxyadenosine + 2 L-methionine + Protoporphyrinogen IX  (cytoplasm)
   MetaNetX MNXR1273

6. protoporphyrinogen oxidase (anaerobic), EC 1.3.3.4
   3 Fumarate + Protoporphyrinogen IX => Protoporphyrin + 3 Succinate  (cytoplasm)
   MetaNetX MNXR69778

7. alpha-ribazole 5-phosphate phosphatase, EC 3.1.3.-
   N1-(5-Phospho-alpha-D-ribosyl)-5,6-dimethylbenzimidazole + H2O => phosphate + N1-(alpha-D-ribosyl)-5,6-dimethylbenzimidazole  (cytoplasm)
   MetaNetX MNXR4671

8. uroporphyrinogen methyltransferase, EC 2.1.1.107
   2 S-Adenosyl-L-methionine + Uroporphyrinogen III => 2 S-Adenosyl-L-homocysteine + dihydrosirohydrochlorin + H+  (cytoplasm)
   MetaNetX MNXR5286

9. sirohydrochlorin dehydrogenase (NAD), EC 1.3.1.76, 2.1.1.107
   dihydrosirohydrochlorin + NAD+ => H+ + NADH + sirohydrochlorin  (cytoplasm)
   MetaNetX MNXR69898

10. sirohydrochlorin ferrochelatase, EC 2.1.1.107, 1.3.1.76, 4.99.1.4
   Fe2+ + sirohydrochlorin => 3 H+ + Siroheme  (cytoplasm)
   MetaNetX MNXR69900